One subsystem of 2702.178 (emmamglass/Gardnerella_Pangenome), a genome-scale metabolic model of Gardnerella vaginalis: 6 reactions and 17 genes.
The model file names no subsystems; reactions are grouped by the subsystem or pathway that their identifiers have in BiGG, VMH, KEGG or MetaCyc, so a group may be only a fragment of its pathway.
Gene identifiers with a prefix, such as rpe:RPE_1761, appear to be sequence matches in KEGG and can belong to other species.

1. ATP:selenate adenylyltransferase, EC 2.7.7.4
   Selenate + ATP <-> PPi + Adenylylselenate  (cytosol)
   Genes: rpe:RPE_1761 or gak:X907_0578 or abq:ABAZ39_06030 or azt:TSH58p_03810 or pmob:HG718_01310 or rpd:RPD_1153

2. Hydrogen selenide:NADP+ oxidoreductase, EC 1.8.1.-, 1.8.1.9
   Selenite + 3 NADPH + 4 H+ <-> Selenide + 3 H2O + 3 NADP  (cytosol)
   Genes: gvg:HMPREF0421_20118 or tvo:TVG1183005 or nou:Natoc_1353 or cmr:Cycma_1744 or tsm:ASU32_13775

3. CHLREDRAFT_179884 aminotransferase-like protein [SP:A8JGE3_CHLRE], EC 4.4.1.16
   Selenocysteine + AH2 <-> A + L-Alanine + Selenide  (cytosol)
   Genes: cuj:CUL131002_1183c or rvi:RVIR1_05940 or gvh:HMPREF9231_1026

4. methaneselenol:NADP+ oxidoreductase, EC 1.8.1.9
   Methylselenic acid + 2 NADPH + 3 H+ <-> Methaneselenol + 2 H2O + 2 NADP  (cytosol)
   Genes: gvg:HMPREF0421_20118 or tvo:TVG1183005 or nou:Natoc_1353 or cmr:Cycma_1744 or tsm:ASU32_13775

5. 5-methyltetrahydropteroyltri-L-glutamate:L-selenohomocysteine Se-methyltransferase, EC 2.1.1.13, 2.1.1.14
   Selenohomocysteine + 5-Methyltetrahydropteroyltri-L-glutamate <-> Tetrahydropteroyltri-L-glutamate + Selenomethionine  (cytosol)
   Genes: gvh:HMPREF9231_0819 or daa:AKL17_2636

6. Selenomethionine:tRNAMet ligase (AMP-forming), EC 6.1.1.10
   Selenomethionine + ATP + 2 H+ + tRNA(Met) <-> Selenomethionyl-tRNA(Met) + PPi + AMP  (cytosol)
   Genes: gvg:HMPREF0421_20283

Genes: rpe:RPE_1761, gak:X907_0578, abq:ABAZ39_06030, azt:TSH58p_03810, pmob:HG718_01310, rpd:RPD_1153, gvg:HMPREF0421_20283, gvg:HMPREF0421_20118, tvo:TVG1183005, nou:Natoc_1353, cmr:Cycma_1744, tsm:ASU32_13775, gvh:HMPREF9231_0819, daa:AKL17_2636, cuj:CUL131002_1183c, rvi:RVIR1_05940, gvh:HMPREF9231_1026

Subsystem: Selenocompound metabolism